Pathway: Biosynthesis of secondary metabolites - Klebsiella grimontii (part 1 of 3)
KEGG pathway kgr01110
Organism: Klebsiella grimontii (Prokaryotes > Bacteria > Enterobacteria > Klebsiella)
Projected from a reference pathway through KEGG orthologs, so not all of it need apply to this organism.
Class: Pathway map

Heme biosynthesis, plants and bacteria, glutamate => heme (module M00121, complete in this genome):
(1) L-Glutamate <=> L-Glutamyl-tRNA(Glu). tRNA(Glu) + L-Glutamate + ATP <=> L-Glutamyl-tRNA(Glu) + Diphosphate + AMP (R05578, EC 6.1.1.17). Catalysed by glutamyl-tRNA synthetase: gltX (JJJ10_07770).
(2) L-Glutamyl-tRNA(Glu) <=> (S)-4-Amino-5-oxopentanoate. L-Glutamyl-tRNA(Glu) + NADPH + H+ <=> (S)-4-Amino-5-oxopentanoate + tRNA(Glu) + NADP+ (R04109, EC 1.2.1.70). Catalysed by glutamyl-tRNA reductase: hemA (JJJ10_11555).
(3) (S)-4-Amino-5-oxopentanoate <=> 5-Aminolevulinate. 5-Aminolevulinate <=> (S)-4-Amino-5-oxopentanoate (R02272, EC 5.4.3.8). Catalysed by glutamate-1-semialdehyde 2,1-aminomutase: hemL (JJJ10_22945).
(4) 5-Aminolevulinate <=> Porphobilinogen. 2 5-Aminolevulinate <=> Porphobilinogen + 2 H2O (R00036, EC 4.2.1.24). Catalysed by porphobilinogen synthase: hemB (JJJ10_21900).
(5) Porphobilinogen <=> Hydroxymethylbilane. 4 Porphobilinogen + H2O <=> Hydroxymethylbilane + 4 Ammonia (R00084, EC 2.5.1.61). Catalysed by hydroxymethylbilane synthase: hemC (JJJ10_26650).
(6) Hydroxymethylbilane <=> Uroporphyrinogen III. Hydroxymethylbilane <=> Uroporphyrinogen III + H2O (R03165, EC 4.2.1.75). Catalysed by uroporphyrinogen-III synthase: hemD (JJJ10_26655).
(7) Uroporphyrinogen III <=> Coproporphyrinogen III. Uroporphyrinogen III <=> Coproporphyrinogen III + 4 CO2 (R03197, EC 4.1.1.37). Catalysed by uroporphyrinogen decarboxylase: hemE (JJJ10_26270).
(8) Coproporphyrinogen III <=> Protoporphyrinogen IX. Coproporphyrinogen III + Oxygen <=> Protoporphyrinogen IX + 2 CO2 + 2 H2O (R03220, EC 1.3.3.3). Catalysed by coproporphyrinogen III oxidase: hemF (JJJ10_07605). Alternatively: Coproporphyrinogen III + 2 S-Adenosyl-L-methionine <=> Protoporphyrinogen IX + 2 CO2 + 2 L-Methionine + 2 5'-Deoxyadenosine (R06895, EC 1.3.98.3). Catalysed by oxygen-independent coproporphyrinogen III oxidase: hemN (JJJ10_27500).
(9) Protoporphyrinogen IX <=> Protoporphyrin. Protoporphyrinogen IX + 3 Quinone <=> Protoporphyrin + 3 Hydroquinone (R09489, EC 1.3.5.3). Catalysed by menaquinone-dependent protoporphyrinogen oxidase: hemG (JJJ10_26440).
(10) Protoporphyrin <=> Heme. Protoporphyrin + Fe2+ <=> Heme + 2 H+ (R00310, EC 4.98.1.1). Catalysed by protoporphyrin/coproporphyrin ferrochelatase: hemH (JJJ10_21160).

Valine/isoleucine biosynthesis, pyruvate => valine / 2-oxobutanoate => isoleucine (module M00019, complete in this genome):
(1) Pyruvate <=> (S)-2-Acetolactate. (S)-2-Acetolactate + CO2 <=> 2 Pyruvate (R00226, EC 2.2.1.6). Catalysed by acetolactate synthase I/II/III large subunit: ilvB (JJJ10_00170), alsS (JJJ10_12295), ilvI (JJJ10_23385), JJJ10_25825, JJJ10_26865; acetolactate synthase I/III small subunit: ilvN (JJJ10_00175), ilvN (JJJ10_23380); acetolactate synthase II small subunit: ilvM (JJJ10_26860).
(2) (S)-2-Acetolactate <=> 3-Hydroxy-3-methyl-2-oxobutanoic acid (R05071, EC 1.1.1.86). Catalysed by ketol-acid reductoisomerase: ilvC (JJJ10_26835).
(3) 3-Hydroxy-3-methyl-2-oxobutanoic acid <=> (R)-2,3-Dihydroxy-3-methylbutanoate. (R)-2,3-Dihydroxy-3-methylbutanoate + NADP+ <=> 3-Hydroxy-3-methyl-2-oxobutanoic acid + NADPH + H+ (R04440, EC 1.1.1.86). Catalysed by ketol-acid reductoisomerase: ilvC.
Alternative to steps 2-3: (S)-2-Acetolactate => (R)-2,3-Dihydroxy-3-methylbutanoate. (R)-2,3-Dihydroxy-3-methylbutanoate + NADP+ <=> (S)-2-Acetolactate + NADPH + H+ (R04439, EC 1.1.1.86). Catalysed by ketol-acid reductoisomerase: ilvC.
(4) (R)-2,3-Dihydroxy-3-methylbutanoate <=> 3-Methyl-2-oxobutanoic acid. (R)-2,3-Dihydroxy-3-methylbutanoate <=> 3-Methyl-2-oxobutanoic acid + H2O (R04441, EC 4.2.1.9). Catalysed by dihydroxy-acid dehydratase: ilvD (JJJ10_26850).
(5) 3-Methyl-2-oxobutanoic acid <=> L-Valine. L-Valine + 2-Oxoglutarate <=> 3-Methyl-2-oxobutanoic acid + L-Glutamate (R01214, EC 2.6.1.42). Catalysed by branched-chain amino acid aminotransferase: JJJ10_17915, JJJ10_26855.
(6) New starting compound: 2-Oxobutanoate <=> (S)-2-Aceto-2-hydroxybutanoate. Pyruvate + 2-Oxobutanoate <=> (S)-2-Aceto-2-hydroxybutanoate + CO2 (R08648, EC 2.2.1.6). Catalysed by acetolactate synthase I/II/III large subunit: ilvB, alsS, ilvI, JJJ10_25825, JJJ10_26865; acetolactate synthase I/III small subunit: ilvN; acetolactate synthase II small subunit: ilvM.
(7) (S)-2-Aceto-2-hydroxybutanoate <=> (R)-3-Hydroxy-3-methyl-2-oxopentanoate (R05069, EC 1.1.1.86). Catalysed by ketol-acid reductoisomerase: ilvC.
(8) (R)-3-Hydroxy-3-methyl-2-oxopentanoate <=> (R)-2,3-Dihydroxy-3-methylpentanoate. (R)-2,3-Dihydroxy-3-methylpentanoate + NADP+ <=> (R)-3-Hydroxy-3-methyl-2-oxopentanoate + NADPH + H+ (R05068, EC 1.1.1.86). Catalysed by ketol-acid reductoisomerase: ilvC.
(9) (R)-2,3-Dihydroxy-3-methylpentanoate <=> (S)-3-Methyl-2-oxopentanoic acid. (R)-2,3-Dihydroxy-3-methylpentanoate <=> (S)-3-Methyl-2-oxopentanoic acid + H2O (R05070, EC 4.2.1.9). Catalysed by dihydroxy-acid dehydratase: ilvD.
(10) (S)-3-Methyl-2-oxopentanoic acid <=> L-Isoleucine. L-Isoleucine + 2-Oxoglutarate <=> (S)-3-Methyl-2-oxopentanoic acid + L-Glutamate (R02199, EC 2.6.1.42). Catalysed by branched-chain amino acid aminotransferase: JJJ10_17915, JJJ10_26855.

Histidine biosynthesis, PRPP => histidine (module M00026, complete in this genome):
(1) 5-Phospho-alpha-D-ribose 1-diphosphate <=> 1-(5-Phospho-D-ribosyl)-ATP. 1-(5-Phospho-D-ribosyl)-ATP + Diphosphate <=> ATP + 5-Phospho-alpha-D-ribose 1-diphosphate (R01071, EC 2.4.2.17). Catalysed by ATP phosphoribosyltransferase: hisG (JJJ10_09405).
(2) 1-(5-Phospho-D-ribosyl)-ATP <=> Phosphoribosyl-AMP. 1-(5-Phospho-D-ribosyl)-ATP + H2O <=> Phosphoribosyl-AMP + Diphosphate (R04035, EC 3.6.1.31). Catalysed by phosphoribosyl-AMP cyclohydrolase / phosphoribosyl-ATP pyrophosphohydrolase: JJJ10_09370.
(3) Phosphoribosyl-AMP <=> 5-(5-Phospho-D-ribosylaminoformimino)-1-(5-phosphoribosyl)-imidazole-4-carboxamide. Phosphoribosyl-AMP + H2O <=> 5-(5-Phospho-D-ribosylaminoformimino)-1-(5-phosphoribosyl)-imidazole-4-carboxamide (R04037, EC 3.5.4.19). Catalysed by phosphoribosyl-AMP cyclohydrolase / phosphoribosyl-ATP pyrophosphohydrolase: JJJ10_09370.
(4) 5-(5-Phospho-D-ribosylaminoformimino)-1-(5-phosphoribosyl)-imidazole-4-carboxamide <=> N-(5'-Phospho-D-1'-ribulosylformimino)-5-amino-1-(5''-phospho-D-ribosyl)-4-imidazolecarboxamide (R04640, EC 5.3.1.16). Catalysed by phosphoribosylformimino-5-aminoimidazole carboxamide ribotide isomerase: hisA (JJJ10_09380).
(5) N-(5'-Phospho-D-1'-ribulosylformimino)-5-amino-1-(5''-phospho-D-ribosyl)-4-imidazolecarboxamide <=> D-erythro-1-(Imidazol-4-yl)glycerol 3-phosphate. N-(5'-Phospho-D-1'-ribulosylformimino)-5-amino-1-(5''-phospho-D-ribosyl)-4-imidazolecarboxamide + L-Glutamine <=> D-erythro-1-(Imidazol-4-yl)glycerol 3-phosphate + 1-(5'-Phosphoribosyl)-5-amino-4-imidazolecarboxamide + L-Glutamate (R04558, EC 4.3.2.10). Catalysed by imidazole glycerol-phosphate synthase subunit HisF: hisF (JJJ10_09375); imidazole glycerol-phosphate synthase subunit HisH: hisH (JJJ10_09385).
(6) D-erythro-1-(Imidazol-4-yl)glycerol 3-phosphate <=> 3-(Imidazol-4-yl)-2-oxopropyl phosphate. D-erythro-1-(Imidazol-4-yl)glycerol 3-phosphate <=> 3-(Imidazol-4-yl)-2-oxopropyl phosphate + H2O (R03457, EC 4.2.1.19). Catalysed by imidazoleglycerol-phosphate dehydratase / histidinol-phosphatase: hisB (JJJ10_09390).
(7) 3-(Imidazol-4-yl)-2-oxopropyl phosphate <=> L-Histidinol phosphate. L-Histidinol phosphate + 2-Oxoglutarate <=> 3-(Imidazol-4-yl)-2-oxopropyl phosphate + L-Glutamate (R03243, EC 2.6.1.9). Catalysed by histidinol-phosphate aminotransferase: hisC (JJJ10_09395).
(8) L-Histidinol phosphate <=> L-Histidinol. L-Histidinol phosphate + H2O <=> L-Histidinol + Orthophosphate (R03013, EC 3.1.3.15). Catalysed by imidazoleglycerol-phosphate dehydratase / histidinol-phosphatase: hisB.
(9) L-Histidinol <=> L-Histidinal. L-Histidinol + NAD+ <=> L-Histidinal + NADH + H+ (R03012, EC 1.1.1.23). Catalysed by histidinol dehydrogenase: hisD (JJJ10_09400).
(10) L-Histidinal <=> L-Histidine. L-Histidinal + H2O + NAD+ <=> L-Histidine + NADH + H+ (R01163, EC 1.1.1.23). Catalysed by histidinol dehydrogenase: hisD.

Riboflavin biosynthesis, plants and bacteria, GTP => riboflavin/FMN/FAD (module M00125, complete in this genome):
(1) GTP <=> 2,5-Diamino-6-(5-phospho-D-ribosylamino)pyrimidin-4(3H)-one. GTP + 4 H2O <=> Formate + 2,5-Diamino-6-(5-phospho-D-ribosylamino)pyrimidin-4(3H)-one + 2 Orthophosphate (R00425, EC 3.5.4.25). Catalysed by GTP cyclohydrolase II: ribA (JJJ10_16105).
(2) 2,5-Diamino-6-(5-phospho-D-ribosylamino)pyrimidin-4(3H)-one <=> 5-Amino-6-(5'-phosphoribosylamino)uracil. 2,5-Diamino-6-(5-phospho-D-ribosylamino)pyrimidin-4(3H)-one + H2O <=> 5-Amino-6-(5'-phosphoribosylamino)uracil + Ammonia (R03459, EC 3.5.4.26). Catalysed by diaminohydroxyphosphoribosylaminopyrimidine deaminase / 5-amino-6-(5-phosphoribosylamino)uracil reductase: ribD (JJJ10_21640).
(3) 5-Amino-6-(5'-phosphoribosylamino)uracil <=> 5-Amino-6-(5'-phospho-D-ribitylamino)uracil. 5-Amino-6-(5'-phospho-D-ribitylamino)uracil + NADP+ <=> 5-Amino-6-(5'-phosphoribosylamino)uracil + NADPH + H+ (R03458, EC 1.1.1.193). Catalysed by diaminohydroxyphosphoribosylaminopyrimidine deaminase / 5-amino-6-(5-phosphoribosylamino)uracil reductase: ribD.
(4) 5-Amino-6-(5'-phospho-D-ribitylamino)uracil <=> 5-Amino-6-(1-D-ribitylamino)uracil. 5-Amino-6-(5'-phospho-D-ribitylamino)uracil + H2O <=> 5-Amino-6-(1-D-ribitylamino)uracil + Orthophosphate (R07280, EC 3.1.3.104). Catalysed by FMN hydrolase / 5-amino-6-(5-phospho-D-ribitylamino)uracil phosphatase: JJJ10_18810; FMN hydrolase / 5-amino-6-(5-phospho-D-ribitylamino)uracil phosphatase: yigB (JJJ10_26615).
(5) New starting compound: D-Ribulose 5-phosphate <=> L-3,4-Dihydroxybutan-2-one 4-phosphate. D-Ribulose 5-phosphate <=> L-3,4-Dihydroxybutan-2-one 4-phosphate + Formate (R07281, EC 4.1.99.12). Catalysed by 3,4-dihydroxy 2-butanone 4-phosphate synthase: ribB (JJJ10_03530).
(6) 5-Amino-6-(1-D-ribitylamino)uracil + L-3,4-Dihydroxybutan-2-one 4-phosphate <=> 6,7-Dimethyl-8-(D-ribityl)lumazine. 5-Amino-6-(1-D-ribitylamino)uracil + L-3,4-Dihydroxybutan-2-one 4-phosphate <=> 6,7-Dimethyl-8-(D-ribityl)lumazine + 2 H2O + Orthophosphate (R04457, EC 2.5.1.78). Catalysed by 6,7-dimethyl-8-ribityllumazine synthase: ribE (JJJ10_21635).
(7) 6,7-Dimethyl-8-(D-ribityl)lumazine <=> Riboflavin. 2 6,7-Dimethyl-8-(D-ribityl)lumazine <=> Riboflavin + 5-Amino-6-(1-D-ribitylamino)uracil (R00066, EC 2.5.1.9). Catalysed by riboflavin synthase: JJJ10_12520.
(8) Riboflavin <=> FMN. ATP + Riboflavin <=> ADP + FMN (R00549, EC 2.7.1.26). Catalysed by riboflavin kinase / FMN adenylyltransferase: ribF (JJJ10_23745).
(9) FMN <=> FAD. ATP + FMN <=> Diphosphate + FAD (R00161, EC 2.7.7.2). Catalysed by riboflavin kinase / FMN adenylyltransferase: ribF.

Menaquinone biosynthesis, chorismate (+ polyprenyl-PP) => menaquinol (module M00116, complete in this genome):
(1) Chorismate <=> Isochorismate (R01717, EC 5.4.4.2). Catalysed by isochorismate synthase: entC (JJJ10_20285); menaquinone-specific isochorismate synthase: menF (JJJ10_08260).
(2) Isochorismate <=> 2-Succinyl-5-enolpyruvyl-6-hydroxy-3-cyclohexene-1-carboxylate. Isochorismate + 2-Oxoglutarate <=> 2-Succinyl-5-enolpyruvyl-6-hydroxy-3-cyclohexene-1-carboxylate + CO2 (R08165, EC 2.2.1.9). Catalysed by 2-succinyl-5-enolpyruvyl-6-hydroxy-3-cyclohexene-1-carboxylate synthase: menD (JJJ10_08265).
(3) 2-Succinyl-5-enolpyruvyl-6-hydroxy-3-cyclohexene-1-carboxylate <=> (1R,6R)-6-Hydroxy-2-succinylcyclohexa-2,4-diene-1-carboxylate. 2-Succinyl-5-enolpyruvyl-6-hydroxy-3-cyclohexene-1-carboxylate <=> (1R,6R)-6-Hydroxy-2-succinylcyclohexa-2,4-diene-1-carboxylate + Pyruvate (R08166, EC 4.2.99.20). Catalysed by 2-succinyl-6-hydroxy-2,4-cyclohexadiene-1-carboxylate synthase: menH (JJJ10_08270).
(4) (1R,6R)-6-Hydroxy-2-succinylcyclohexa-2,4-diene-1-carboxylate <=> 2-Succinylbenzoate. 2-Succinylbenzoate + H2O <=> (1R,6R)-6-Hydroxy-2-succinylcyclohexa-2,4-diene-1-carboxylate (R04031, EC 4.2.1.113). Catalysed by o-succinylbenzoate synthase: menC (JJJ10_08280).
(5) 2-Succinylbenzoate <=> 2-Succinylbenzoyl-CoA. ATP + 2-Succinylbenzoate + CoA <=> AMP + Diphosphate + 2-Succinylbenzoyl-CoA (R04030, EC 6.2.1.26). Catalysed by o-succinylbenzoate---CoA ligase: menE (JJJ10_08285).
(6) 2-Succinylbenzoyl-CoA <=> 1,4-Dihydroxy-2-naphthoyl-CoA. 2-Succinylbenzoyl-CoA <=> 1,4-Dihydroxy-2-naphthoyl-CoA + H2O (R07263, EC 4.1.3.36). Catalysed by naphthoate synthase: menB (JJJ10_08275).
(7) 1,4-Dihydroxy-2-naphthoyl-CoA <=> 1,4-Dihydroxy-2-naphthoate. 1,4-Dihydroxy-2-naphthoyl-CoA + H2O <=> 1,4-Dihydroxy-2-naphthoate + CoA (R07262, EC 3.1.2.28). Catalysed by 1,4-dihydroxy-2-naphthoyl-CoA hydrolase: menI (JJJ10_11935).
(8) 1,4-Dihydroxy-2-naphthoate + all-trans-Polyprenyl diphosphate <=> Demethylmenaquinol. all-trans-Polyprenyl diphosphate + 1,4-Dihydroxy-2-naphthoate <=> Demethylmenaquinol + Diphosphate + CO2 (R10757, EC 2.5.1.74). Catalysed by 1,4-dihydroxy-2-naphthoate polyprenyltransferase: menA (JJJ10_27070).
(9) Demethylmenaquinol <=> Menaquinol. Demethylmenaquinol + S-Adenosyl-L-methionine <=> Menaquinol + S-Adenosyl-L-homocysteine (R09736, EC 2.1.1.163). Catalysed by demethylmenaquinone methyltransferase / 2-methoxy-6-polyprenyl-1,4-benzoquinol methylase: ubiE (JJJ10_26520).

Ubiquinone biosynthesis, prokaryotes, chorismate (+ polyprenyl-PP) => ubiquinol (module M00117, complete in this genome):
(1) Chorismate <=> 4-Hydroxybenzoate. 4-Hydroxybenzoate + Pyruvate <=> Chorismate (R01302, EC 4.1.3.40). Catalysed by chorismate lyase: ubiC (JJJ10_26005).
(2) 4-Hydroxybenzoate + all-trans-Polyprenyl diphosphate <=> 4-Hydroxy-3-polyprenylbenzoate. all-trans-Polyprenyl diphosphate + 4-Hydroxybenzoate <=> 4-Hydroxy-3-polyprenylbenzoate + Diphosphate (R05000, EC 2.5.1.39). Catalysed by 4-hydroxybenzoate polyprenyltransferase: ubiA (JJJ10_26000).
(3) 4-Hydroxy-3-polyprenylbenzoate <=> 2-Polyprenylphenol. 2-Polyprenylphenol + CO2 <=> 4-Hydroxy-3-polyprenylbenzoate (R04985, EC 4.1.1.98). Catalysed by 4-hydroxy-3-polyprenylbenzoate decarboxylase: ubiD (JJJ10_26480); flavin prenyltransferase: JJJ10_04825, JJJ10_05970, JJJ10_08000, JJJ10_09810.
(4) 2-Polyprenylphenol <=> 2-Polyprenyl-6-hydroxyphenol. 2-Polyprenylphenol + NADPH + H+ + Oxygen <=> 2-Polyprenyl-6-hydroxyphenol + NADP+ + H2O (R08768, EC 1.14.13.240). Catalysed by 2-polyprenylphenol 6-hydroxylase: ubiI (JJJ10_04685).
(5) 2-Polyprenyl-6-hydroxyphenol <=> 2-Polyprenyl-6-methoxyphenol. 2-Polyprenyl-6-hydroxyphenol + S-Adenosyl-L-methionine <=> 2-Polyprenyl-6-methoxyphenol + S-Adenosyl-L-homocysteine (R08769, EC 2.1.1.222). Catalysed by 2-polyprenyl-6-hydroxyphenyl methylase / 3-demethylubiquinone-9 3-methyltransferase: ubiG (JJJ10_08405).
(6) 2-Polyprenyl-6-methoxyphenol <=> 2-Methoxy-6-all-trans-polyprenyl-1,4-benzoquinol. 2-Polyprenyl-6-methoxyphenol + Oxygen <=> 2-Methoxy-6-all-trans-polyprenyl-1,4-benzoquinol + H2O (R12658, EC 1.14.13.-). Catalysed by 2-octaprenyl-6-methoxyphenol hydroxylase: ubiH (JJJ10_04680).
(7) 2-Methoxy-6-all-trans-polyprenyl-1,4-benzoquinol <=> 5-Methoxy-2-methyl-3-(all-trans-polyprenyl)benzene-1,4-diol. S-Adenosyl-L-methionine + 2-Methoxy-6-all-trans-polyprenyl-1,4-benzoquinol <=> S-Adenosyl-L-homocysteine + 5-Methoxy-2-methyl-3-(all-trans-polyprenyl)benzene-1,4-diol (R09737, EC 2.1.1.201). Catalysed by demethylmenaquinone methyltransferase / 2-methoxy-6-polyprenyl-1,4-benzoquinol methylase: ubiE.
(8) 5-Methoxy-2-methyl-3-(all-trans-polyprenyl)benzene-1,4-diol <=> 3-Demethylubiquinol. 5-Methoxy-2-methyl-3-(all-trans-polyprenyl)benzene-1,4-diol + Reduced acceptor + Oxygen <=> 3-Demethylubiquinol + Acceptor + H2O (R12067, EC 1.14.99.60). Catalysed by 3-demethoxyubiquinol 3-hydroxylase: ubiF (JJJ10_19900).
(9) 3-Demethylubiquinol <=> Ubiquinol. S-Adenosyl-L-methionine + 3-Demethylubiquinol <=> S-Adenosyl-L-homocysteine + Ubiquinol (R12657, EC 2.1.1.64). Catalysed by 2-polyprenyl-6-hydroxyphenyl methylase / 3-demethylubiquinone-9 3-methyltransferase: ubiG.

C5 isoprenoid biosynthesis, non-mevalonate pathway (module M00096, complete in this genome):
(1) D-Glyceraldehyde 3-phosphate + Pyruvate <=> 1-Deoxy-D-xylulose 5-phosphate. Pyruvate + D-Glyceraldehyde 3-phosphate <=> 1-Deoxy-D-xylulose 5-phosphate + CO2 (R05636, EC 2.2.1.7). Catalysed by 1-deoxy-D-xylulose-5-phosphate synthase: dxs (JJJ10_21610).
(2) 1-Deoxy-D-xylulose 5-phosphate <=> 2-C-Methyl-D-erythritol 4-phosphate. 2-C-Methyl-D-erythritol 4-phosphate + NADP+ <=> 1-Deoxy-D-xylulose 5-phosphate + NADPH + H+ (R05688, EC 1.1.1.267). Catalysed by 1-deoxy-D-xylulose-5-phosphate reductoisomerase: ispC (JJJ10_22860).
(3) 2-C-Methyl-D-erythritol 4-phosphate <=> 4-(Cytidine 5'-diphospho)-2-C-methyl-D-erythritol. 2-C-Methyl-D-erythritol 4-phosphate + CTP <=> 4-(Cytidine 5'-diphospho)-2-C-methyl-D-erythritol + Diphosphate (R05633, EC 2.7.7.60). Catalysed by 2-C-methyl-D-erythritol 4-phosphate cytidylyltransferase: ispD (JJJ10_05915).
(4) 4-(Cytidine 5'-diphospho)-2-C-methyl-D-erythritol <=> 2-Phospho-4-(cytidine 5'-diphospho)-2-C-methyl-D-erythritol. 4-(Cytidine 5'-diphospho)-2-C-methyl-D-erythritol + ATP <=> 2-Phospho-4-(cytidine 5'-diphospho)-2-C-methyl-D-erythritol + ADP (R05634, EC 2.7.1.148). Catalysed by 4-diphosphocytidyl-2-C-methyl-D-erythritol kinase: ispE (JJJ10_11545).
(5) 2-Phospho-4-(cytidine 5'-diphospho)-2-C-methyl-D-erythritol <=> 2-C-Methyl-D-erythritol 2,4-cyclodiphosphate. 2-Phospho-4-(cytidine 5'-diphospho)-2-C-methyl-D-erythritol <=> 2-C-Methyl-D-erythritol 2,4-cyclodiphosphate + CMP (R05637, EC 4.6.1.12). Catalysed by 2-C-methyl-D-erythritol 2,4-cyclodiphosphate synthase: ispF (JJJ10_05920).
(6) 2-C-Methyl-D-erythritol 2,4-cyclodiphosphate <=> 1-Hydroxy-2-methyl-2-butenyl 4-diphosphate. 2-C-Methyl-D-erythritol 2,4-cyclodiphosphate + 2 Reduced ferredoxin <=> 1-Hydroxy-2-methyl-2-butenyl 4-diphosphate + H2O + 2 Oxidized ferredoxin (R08689, EC 1.17.7.1). Catalysed by (E)-4-hydroxy-3-methylbut-2-enyl-diphosphate synthase: ispG (JJJ10_07265). Alternatively: 1-Hydroxy-2-methyl-2-butenyl 4-diphosphate + H2O + Oxidized flavodoxin <=> 2-C-Methyl-D-erythritol 2,4-cyclodiphosphate + Reduced flavodoxin (R10859, EC 1.17.7.3). Catalysed by (E)-4-hydroxy-3-methylbut-2-enyl-diphosphate synthase: ispG.
(7) 1-Hydroxy-2-methyl-2-butenyl 4-diphosphate <=> Isopentenyl diphosphate. 1-Hydroxy-2-methyl-2-butenyl 4-diphosphate + 2 Reduced ferredoxin + 2 H+ <=> Isopentenyl diphosphate + 2 Oxidized ferredoxin + H2O (R05884, EC 1.17.7.4). Catalysed by 4-hydroxy-3-methylbut-2-en-1-yl diphosphate reductase: ispH (JJJ10_23725).
(8) Isopentenyl diphosphate <=> Dimethylallyl diphosphate (R01123, EC 5.3.3.2). Catalysed by isopentenyl-diphosphate Delta-isomerase: idi (JJJ10_04815).

Siroheme biosynthesis, glutamyl-tRNA => siroheme (module M00846, complete in this genome):
(1) L-Glutamyl-tRNA(Glu) <=> (S)-4-Amino-5-oxopentanoate. Reaction R04109 (hemA), as in step 2 of module M00121.
(2) (S)-4-Amino-5-oxopentanoate <=> 5-Aminolevulinate. Reaction R02272 (hemL), as in step 3 of module M00121.
(3) 5-Aminolevulinate <=> Porphobilinogen. Reaction R00036 (hemB), as in step 4 of module M00121.
(4) Porphobilinogen <=> Hydroxymethylbilane. Reaction R00084 (hemC), as in step 5 of module M00121.
(5) Hydroxymethylbilane <=> Uroporphyrinogen III. Reaction R03165 (hemD), as in step 6 of module M00121.
(6) Uroporphyrinogen III <=> Precorrin 2. 2 S-Adenosyl-L-methionine + Uroporphyrinogen III <=> 2 S-Adenosyl-L-homocysteine + Precorrin 2 (R03194, EC 2.1.1.107). Catalysed by uroporphyrin-III C-methyltransferase / precorrin-2 dehydrogenase / sirohydrochlorin ferrochelatase: cobA (JJJ10_01985), cobA (JJJ10_05885); uroporphyrin-III C-methyltransferase: hemX (JJJ10_26660).
(7) Precorrin 2 <=> Sirohydrochlorin. Precorrin 2 + NAD+ <=> Sirohydrochlorin + NADH + H+ (R03947, EC 1.3.1.76). Catalysed by uroporphyrin-III C-methyltransferase / precorrin-2 dehydrogenase / sirohydrochlorin ferrochelatase: cobA.
(8) Sirohydrochlorin <=> Siroheme. Siroheme + 2 H+ <=> Fe2+ + Sirohydrochlorin (R02864, EC 4.99.1.4). Catalysed by uroporphyrin-III C-methyltransferase / precorrin-2 dehydrogenase / sirohydrochlorin ferrochelatase: cobA.

Ubiquinone biosynthesis, O2-independent, prokaryotes, chorismate (+ polyprenyl-PP) => ubiquinol (module M00989, complete in this genome):
(1) Chorismate <=> 4-Hydroxybenzoate. Reaction R01302 (ubiC), as in step 1 of module M00117.
(2) 4-Hydroxybenzoate + all-trans-Polyprenyl diphosphate <=> 4-Hydroxy-3-polyprenylbenzoate. Reaction R05000 (ubiA), as in step 2 of module M00117.
(3) 4-Hydroxy-3-polyprenylbenzoate <=> 2-Polyprenylphenol. Reaction R04985 (ubiD, JJJ10_04825, JJJ10_05970, JJJ10_08000, JJJ10_09810), as in step 3 of module M00117.
(4) 2-Polyprenylphenol <=> 2-Polyprenyl-6-hydroxyphenol. 2-Polyprenylphenol + Prephenate + Acceptor <=> 2-Polyprenyl-6-hydroxyphenol + Phenylpyruvate + CO2 + Reduced acceptor (R13439, EC 1.97.1.15). Catalysed by 2-(all-trans-polyprenyl)phenol 6-hydroxylase (prephenate) UbiU: JJJ10_03010; 2-(all-trans-polyprenyl)phenol 6-hydroxylase (prephenate) UbiV: JJJ10_03005.
(5) 2-Polyprenyl-6-hydroxyphenol <=> 2-Polyprenyl-6-methoxyphenol. Reaction R08769 (ubiG), as in step 5 of module M00117.
(6) 2-Polyprenyl-6-methoxyphenol <=> 2-Methoxy-6-all-trans-polyprenyl-1,4-benzoquinol. 2-Polyprenyl-6-methoxyphenol + Prephenate + Acceptor <=> 2-Methoxy-6-all-trans-polyprenyl-1,4-benzoquinol + Phenylpyruvate + CO2 + Reduced acceptor (R13440, EC 1.97.1.15). Catalysed by 2-(all-trans-polyprenyl)phenol 6-hydroxylase (prephenate) UbiU: JJJ10_03010; 2-(all-trans-polyprenyl)phenol 6-hydroxylase (prephenate) UbiV: JJJ10_03005.
(7) 2-Methoxy-6-all-trans-polyprenyl-1,4-benzoquinol <=> 5-Methoxy-2-methyl-3-(all-trans-polyprenyl)benzene-1,4-diol. Reaction R09737 (ubiE), as in step 7 of module M00117.
(8) 5-Methoxy-2-methyl-3-(all-trans-polyprenyl)benzene-1,4-diol <=> 3-Demethylubiquinol. 5-Methoxy-2-methyl-3-(all-trans-polyprenyl)benzene-1,4-diol + Prephenate + Acceptor <=> 3-Demethylubiquinol + Phenylpyruvate + CO2 + Reduced acceptor (R13441, EC 1.97.1.15). Catalysed by 2-(all-trans-polyprenyl)phenol 6-hydroxylase (prephenate) UbiU: JJJ10_03010; 2-(all-trans-polyprenyl)phenol 6-hydroxylase (prephenate) UbiV: JJJ10_03005.
(9) 3-Demethylubiquinol <=> Ubiquinol. Reaction R12657 (ubiG), as in step 9 of module M00117.

Shikimate pathway, phosphoenolpyruvate + erythrose-4P => chorismate (module M00022, complete in this genome):
(1) Phosphoenolpyruvate + D-Erythrose 4-phosphate <=> 2-Dehydro-3-deoxy-D-arabino-heptonate 7-phosphate. Phosphoenolpyruvate + D-Erythrose 4-phosphate + H2O <=> 2-Dehydro-3-deoxy-D-arabino-heptonate 7-phosphate + Orthophosphate (R01826, EC 2.5.1.54). Catalysed by 3-deoxy-7-phosphoheptulonate synthase: aroF (JJJ10_06885), aroH (JJJ10_11905), JJJ10_13570, aroG (JJJ10_19420).
(2) 2-Dehydro-3-deoxy-D-arabino-heptonate 7-phosphate <=> 3-Dehydroquinate. 2-Dehydro-3-deoxy-D-arabino-heptonate 7-phosphate <=> 3-Dehydroquinate + Orthophosphate (R03083, EC 4.2.3.4). Catalysed by 3-dehydroquinate synthase: aroB (JJJ10_01955).
(3) 3-Dehydroquinate <=> 3-Dehydroshikimate. 3-Dehydroquinate <=> 3-Dehydroshikimate + H2O (R03084, EC 4.2.1.10). Catalysed by 3-dehydroquinate dehydratase I: JJJ10_23440.
(4) 3-Dehydroshikimate <=> Shikimate. Shikimate + NADP+ <=> 3-Dehydroshikimate + NADPH + H+ (R02413, EC 1.1.1.25). Catalysed by shikimate dehydrogenase: aroE (JJJ10_02375), JJJ10_26140.
(5) Shikimate <=> Shikimate 3-phosphate. ATP + Shikimate <=> ADP + Shikimate 3-phosphate (R02412, EC 2.7.1.71). Catalysed by shikimate kinase: JJJ10_00375, aroK (JJJ10_01950), aroL (JJJ10_21805).
(6) Shikimate 3-phosphate <=> 5-O-(1-Carboxyvinyl)-3-phosphoshikimate. Phosphoenolpyruvate + Shikimate 3-phosphate <=> Orthophosphate + 5-O-(1-Carboxyvinyl)-3-phosphoshikimate (R03460, EC 2.5.1.19). Catalysed by 3-phosphoshikimate 1-carboxyvinyltransferase: aroA (JJJ10_18475).
(7) 5-O-(1-Carboxyvinyl)-3-phosphoshikimate <=> Chorismate. 5-O-(1-Carboxyvinyl)-3-phosphoshikimate <=> Chorismate + Orthophosphate (R01714, EC 4.2.3.5). Catalysed by chorismate synthase: aroC (JJJ10_07910).

Tryptophan biosynthesis, chorismate => tryptophan (module M00023, complete in this genome):
(1) Chorismate <=> Anthranilate. Chorismate + Ammonia <=> Anthranilate + Pyruvate + H2O (R00985, EC 4.1.3.27). Catalysed by anthranilate synthase component I: JJJ10_16185; anthranilate synthase/phosphoribosyltransferase: trpD (JJJ10_16190). Alternatively: Chorismate + L-Glutamine <=> Anthranilate + Pyruvate + L-Glutamate (R00986, EC 4.1.3.27). Catalysed by anthranilate synthase component I: JJJ10_16185; anthranilate synthase/phosphoribosyltransferase: trpD.
(2) Anthranilate <=> N-(5-Phospho-D-ribosyl)anthranilate. N-(5-Phospho-D-ribosyl)anthranilate + Diphosphate <=> Anthranilate + 5-Phospho-alpha-D-ribose 1-diphosphate (R01073, EC 2.4.2.18). Catalysed by anthranilate synthase/phosphoribosyltransferase: trpD.
(3) N-(5-Phospho-D-ribosyl)anthranilate <=> 1-(2-Carboxyphenylamino)-1-deoxy-D-ribulose 5-phosphate (R03509, EC 5.3.1.24). Catalysed by indole-3-glycerol phosphate synthase / phosphoribosylanthranilate isomerase: trpCF (JJJ10_16195).
(4) 1-(2-Carboxyphenylamino)-1-deoxy-D-ribulose 5-phosphate <=> Indoleglycerol phosphate. 1-(2-Carboxyphenylamino)-1-deoxy-D-ribulose 5-phosphate <=> Indoleglycerol phosphate + CO2 + H2O (R03508, EC 4.1.1.48). Catalysed by indole-3-glycerol phosphate synthase / phosphoribosylanthranilate isomerase: trpCF.
(5) Indoleglycerol phosphate <=> L-Tryptophan. L-Serine + Indoleglycerol phosphate <=> L-Tryptophan + D-Glyceraldehyde 3-phosphate + H2O (R02722, EC 4.2.1.20). Catalysed by tryptophan synthase alpha chain: trpA (JJJ10_16205); tryptophan synthase beta chain: trpB (JJJ10_16200).

Glyoxylate cycle (module M00012, complete in this genome):
(1) Acetyl-CoA + Oxaloacetate <=> Citrate. Citrate + CoA <=> Acetyl-CoA + H2O + Oxaloacetate (R00351, EC 2.3.3.1). Catalysed by citrate synthase: JJJ10_09190, gltA (JJJ10_19635).
(2) Citrate <=> cis-Aconitate. Citrate <=> cis-Aconitate + H2O (R01325, EC 4.2.1.3). Catalysed by aconitate hydratase 2 / 2-methylisocitrate dehydratase: acnB (JJJ10_23175); aconitate hydratase A / 2-methylisocitrate dehydratase: acnA (JJJ10_16110).
(3) cis-Aconitate <=> Isocitrate. Isocitrate <=> cis-Aconitate + H2O (R01900, EC 4.2.1.3). Catalysed by aconitate hydratase 2 / 2-methylisocitrate dehydratase: acnB; aconitate hydratase A / 2-methylisocitrate dehydratase: acnA.
(4) Isocitrate <=> Glyoxylate. Isocitrate <=> Succinate + Glyoxylate (R00479, EC 4.1.3.1). Catalysed by isocitrate/methylisocitrate lyase: aceA (JJJ10_26185).
(5) Acetyl-CoA + Glyoxylate <=> (S)-Malate. (S)-Malate + CoA <=> Acetyl-CoA + H2O + Glyoxylate (R00472, EC 2.3.3.9). Catalysed by malate synthase: aceB (JJJ10_26190).
(6) (S)-Malate <=> Oxaloacetate. (S)-Malate + NAD+ <=> Oxaloacetate + NADH + H+ (R00342, EC 1.1.1.37). Catalysed by malate dehydrogenase: mdh (JJJ10_02580).

Threonine biosynthesis, aspartate => homoserine => threonine (module M00018, complete in this genome):
(1) L-Aspartate <=> 4-Phospho-L-aspartate. ATP + L-Aspartate <=> ADP + 4-Phospho-L-aspartate (R00480, EC 2.7.2.4). Catalysed by aspartate kinase: lysC (JJJ10_26060); bifunctional aspartokinase / homoserine dehydrogenase 1: thrA (JJJ10_23835); bifunctional aspartokinase / homoserine dehydrogenase 2: JJJ10_27025.
(2) 4-Phospho-L-aspartate <=> L-Aspartate 4-semialdehyde. L-Aspartate 4-semialdehyde + Orthophosphate + NADP+ <=> 4-Phospho-L-aspartate + NADPH + H+ (R02291, EC 1.2.1.11). Catalysed by aspartate-semialdehyde dehydrogenase: asd (JJJ10_01805).
(3) L-Aspartate 4-semialdehyde <=> L-Homoserine. L-Homoserine + NAD+ <=> L-Aspartate 4-semialdehyde + NADH + H+ (R01773, EC 1.1.1.3). Catalysed by bifunctional aspartokinase / homoserine dehydrogenase 1: thrA; bifunctional aspartokinase / homoserine dehydrogenase 2: JJJ10_27025. Alternatively: L-Homoserine + NADP+ <=> L-Aspartate 4-semialdehyde + NADPH + H+ (R01775, EC 1.1.1.3). Catalysed by bifunctional aspartokinase / homoserine dehydrogenase 1: thrA; bifunctional aspartokinase / homoserine dehydrogenase 2: JJJ10_27025.
(4) L-Homoserine <=> O-Phospho-L-homoserine. ATP + L-Homoserine <=> ADP + O-Phospho-L-homoserine (R01771, EC 2.7.1.39). Catalysed by homoserine kinase: thrB (JJJ10_23830).
(5) O-Phospho-L-homoserine <=> L-Threonine. O-Phospho-L-homoserine + H2O <=> L-Threonine + Orthophosphate (R01466, EC 4.2.3.1). Catalysed by threonine synthase: thrC (JJJ10_23825).

Trehalose biosynthesis, D-glucose-1P => trehalose (module M00565, complete in this genome):
(1) D-Glucose 1-phosphate <=> ADP-glucose. ATP + D-Glucose 1-phosphate <=> Diphosphate + ADP-glucose (R00948, EC 2.7.7.27). Catalysed by glucose-1-phosphate adenylyltransferase: glgC (JJJ10_01820).
(2) ADP-glucose <=> Amylose. ADP-glucose + Amylose <=> ADP + Amylose (R02421, EC 2.4.1.21). Catalysed by starch synthase: glgA (JJJ10_01825).
(3) Amylose <=> Starch (R02110, EC 2.4.1.18). Catalysed by 1,4-alpha-glucan branching enzyme: glgB (JJJ10_01810).
(4) Starch <=> Maltodextrin. Starch + n H2O <=> (n+1) Maltodextrin (R11261, EC 3.2.1.68). Catalysed by isoamylase: glgX (JJJ10_14230).
(5) Maltodextrin <=> 1-alpha-D-[(1->4)-alpha-D-Glucosyl](n-1)-alpha-D-glucopyranoside (R01824, EC 5.4.99.15). Catalysed by (1->4)-alpha-D-glucan 1-alpha-D-glucosylmutase: treY (JJJ10_14235).
(6) 1-alpha-D-[(1->4)-alpha-D-Glucosyl](n-1)-alpha-D-glucopyranoside <=> alpha,alpha-Trehalose. 1-alpha-D-[(1->4)-alpha-D-Glucosyl](n-1)-alpha-D-glucopyranoside + H2O <=> alpha,alpha-Trehalose + Maltodextrin (R11256, EC 3.2.1.141). Catalysed by maltooligosyltrehalose trehalohydrolase: treZ (JJJ10_14240).

Pantothenate biosynthesis, valine/L-aspartate => pantothenate (module M00119, complete in this genome):
(1) L-Valine <=> 3-Methyl-2-oxobutanoic acid. Reaction R01214 (JJJ10_17915, JJJ10_26855), as in step 5 of module M00019.
(2) 3-Methyl-2-oxobutanoic acid <=> 2-Dehydropantoate. 5,10-Methylenetetrahydrofolate + 3-Methyl-2-oxobutanoic acid + H2O <=> Tetrahydrofolate + 2-Dehydropantoate (R01226, EC 2.1.2.11). Catalysed by 3-methyl-2-oxobutanoate hydroxymethyltransferase: panB (JJJ10_23090).
(3) 2-Dehydropantoate <=> (R)-Pantoate. (R)-Pantoate + NADP+ <=> 2-Dehydropantoate + NADPH + H+ (R02472, EC 1.1.1.169). Catalysed by 2-dehydropantoate 2-reductase: JJJ10_10525, JJJ10_13870, panE (JJJ10_21585).
(4) New starting compound: L-Aspartate <=> beta-Alanine. L-Aspartate <=> beta-Alanine + CO2 (R00489, EC 4.1.1.11). Catalysed by aspartate 1-decarboxylase: panD (JJJ10_23100).
(5) (R)-Pantoate + beta-Alanine <=> Pantothenate. ATP + (R)-Pantoate + beta-Alanine <=> AMP + Diphosphate + Pantothenate (R02473, EC 6.3.2.1). Catalysed by pantoate--beta-alanine ligase: panC (JJJ10_23095).
